Cardiolipin Biosynthesis CL(16:1(9Z)/18:1(11Z)/22:6(4Z,7Z,10Z,13Z,16Z,19Z)/18:1(11Z)) (SMP0093153, PW094174)

Organism: Rattus norvegicus
Category: Metabolic

Description:
Cardiolipin (CL) is an important component of the inner mitochondrial membrane where it constitutes about 20% of the total lipid composition. It is essential for the optimal function of numerous enzymes that are involved in mitochondrial energy metabolism (Wikipedia). Cardiolipin biosynthesis occurs mainly in the mitochondria, but there also exists an alternative synthesis route for CDP-diacylglycerol that takes place in the endoplasmic reticulum. This second route may supplement this pathway. All membrane-localized enzymes are coloured dark green in the image. First, dihydroxyacetone phosphate (or glycerone phosphate) from glycolysis is used by the cytosolic enzyme glycerol-3-phosphate dehydrogenase [NAD(+)] to synthesize sn-glycerol 3-phosphate. Second, the mitochondrial outer membrane enzyme glycerol-3-phosphate acyltransferase esterifies an acyl-group to the sn-1 position of sn-glycerol 3-phosphate to form 1-acyl-sn-glycerol 3-phosphate (lysophosphatidic acid or LPA). Third, the enzyme 1-acyl-sn-glycerol-3-phosphate acyltransferase converts LPA into phosphatidic acid (PA or 1,2-diacyl-sn-glycerol 3-phosphate) by esterifying an acyl-group to the sn-2 position of the glycerol backbone. PA is then transferred to the inner mitochondrial membrane to continue cardiolipin synthesis. Fourth, magnesium-dependent phosphatidate cytidylyltransferase catalyzes the conversion of PA into CDP-diacylglycerol. Fifth, CDP-diacylglycerol--glycerol-3-phosphate 3-phosphatidyltransferase synthesizes phosphatidylglycerophosphate (PGP). Sixth, phosphatidylglycerophosphatase and protein-tyrosine phosphatase dephosphorylates PGP to form phosphatidylglycerol (PG). Last, cardiolipin synthase catalyzes the synthesis of cardiolipin by transferring a phosphatidyl group from a second CDP-diacylglycerol to PG. It requires a divalent metal cation cofactor.

Reactions and transport:
1. NADH + Dihydroxyacetone phosphate + Hydrogen Ion => NAD + Glycerol 3-phosphate; catalysed by Glycerol-3-phosphate dehydrogenase [NAD(+)], cytoplasmic (Gpd1l)
2. Palmitoleyl-CoA + Glycerol 3-phosphate => Coenzyme A + LPA(16:1(9Z)/0:0); catalysed by Glycerol-3-phosphate acyltransferase 2, mitochondrial (Gpat2)
3. LPA(16:1(9Z)/0:0) + cis-Vaccenoyl-CoA => Coenzyme A + PA(16:1(9Z)/18:1(11Z)); catalysed by 1-acylglycerol-3-phosphate O-acyltransferase 1
4. Transport: PA(16:1(9Z)/18:1(11Z)) [Mitochondrial Outer Membrane] => PA(16:1(9Z)/18:1(11Z)) [Mitochondrial Inner Membrane]
5. PA(16:1(9Z)/18:1(11Z)) + Cytidine triphosphate => CDP-DG(16:1(9Z)/18:1(11Z)) + Pyrophosphate; catalysed by Phosphatidate cytidylyltransferase (Cds2); EC 2.7.7.41
6. CDP-DG(16:1(9Z)/18:1(11Z)) + Glycerol 3-phosphate => Cytidine monophosphate + PGP(16:1(9Z)/18:1(11Z)); catalysed by CDP-diacylglycerol--glycerol-3-phosphate 3-phosphatidyltransferase (Pgs1); EC 2.7.8.5
7. Water + PGP(16:1(9Z)/18:1(11Z)) => PG(16:1(9Z)/18:1(11Z)) + Phosphate; catalysed by Phosphatidylglycerophosphatase and protein-tyrosine phosphatase 1 (Ptpmt1)
8. CDP-DG(22:6(4Z,7Z,10Z,13Z,16Z,19Z)/18:1(11Z)) + PG(16:1(9Z)/18:1(11Z)) => CL(16:1(9Z)/18:1(11Z)/22:6(4Z,7Z,10Z,13Z,16Z,19Z)/18:1(11Z)) + Cytidine monophosphate; catalysed by Cardiolipin synthase (CMP-forming) (Crls1)

Linked pathways:
Glycolysis via Dihydroxyacetone phosphate

Proteins:
Phosphatidate cytidylyltransferase (Cds2, G3V8W2); Phosphatidylglycerophosphatase and protein-tyrosine phosphatase 1 (Ptpmt1, G3V7B6); CDP-diacylglycerol--glycerol-3-phosphate 3-phosphatidyltransferase (Pgs1, D4A5W8); Cardiolipin synthase (CMP-forming) (Crls1, Q5U2V5); Glycerol-3-phosphate dehydrogenase [NAD(+)] (Gpd1l, D3ZAP9); Glycerol-3-phosphate acyltransferase 2, mitochondrial (Gpat2, D3ZI76); 1-acylglycerol-3-phosphate O-acyltransferase 1

Metabolites:
CDP-DG(16:1(9Z)/18:1(11Z)); CDP-DG(22:6(4Z,7Z,10Z,13Z,16Z,19Z)/18:1(11Z)); CL(16:1(9Z)/18:1(11Z)/22:6(4Z,7Z,10Z,13Z,16Z,19Z)/18:1(11Z)); Coenzyme A; Cytidine monophosphate; Cytidine triphosphate; Dihydroxyacetone phosphate; Glycerol 3-phosphate; Hydrogen Ion; LPA(16:1(9Z)/0:0); NAD; NADH; PA(16:1(9Z)/18:1(11Z)); PG(16:1(9Z)/18:1(11Z)); PGP(16:1(9Z)/18:1(11Z)); Palmitoleyl-CoA; Phosphate; Pyrophosphate; Water; cis-Vaccenoyl-CoA